One subsystem of Nocardia farcinica IFM 10152 (ModelSEED/ProjectNotebooks), a genome-scale metabolic model of Nocardia farcinica IFM 10152: 7 reactions and 8 genes.
The model file names no subsystems; reactions are grouped by the subsystem or pathway that their identifiers have in BiGG, VMH, KEGG or MetaCyc, so a group may be only a fragment of its pathway.

1. glycolaldehyde:NAD+ oxidoreductase, EC 1.2.1.21
   NAD + Glycolaldehyde + H2O <-> 2 H+ + Glycolate + NADH  (cytosol)
   Genes: GAP

2. Glycolate:NADP+ oxidoreductase, EC 1.1.1.26, 1.1.1.79
   NADP + Glycolate <-> Glyoxalate + NADPH + H+  (cytosol)
   Genes: GAP

3. Isocitrate glyoxylate-lyase, EC 4.1.3.1
   Isocitrate <-> Glyoxalate + Succinate  (cytosol)
   Genes: peg_5025

4. (3R)-3-Hydroxybutanoyl-CoA hydro-lyase, EC 4.2.1.55
   (R)-3-Hydroxybutanoyl-CoA <-> H2O + Crotonyl-CoA  (cytosol)
   Genes: peg_2747

5. 10-Formyltetrahydrofolate amidohydrolase, EC 3.5.1.10
   10-Formyltetrahydrofolate + H2O -> H+ + Formate + Tetrahydrofolate  (cytosol)
   Genes: peg_5001

6. Formate:NAD+ oxidoreductase, EC 1.17.1.9, 1.2.1.2
   NAD + Formate -> CO2 + NADH  (cytosol)
   Genes: peg_1368

7. hydrogen-peroxide:hydrogen-peroxide oxidoreductase, EC 1.11.1.21, 1.11.1.6
   2 H2O2 -> O2 + 2 H2O  (cytosol)
   Genes: peg_5325 or peg_2663 or peg_2889

Genes: GAP, peg_5025, peg_1368, peg_2747, peg_5001, peg_5325, peg_2663, peg_2889

Subsystem: Glyoxylate and dicarboxylate metabolism